Pathway: Riboflavin metabolism - Paenibacillus polymyxa SQR-21
KEGG pathway ppq00740
Organism: Paenibacillus polymyxa SQR-21 (Prokaryotes > Bacteria > Bacilli > Paenibacillus)
Projected from a reference pathway through KEGG orthologs, so not all of it need apply to this organism.
Class: Metabolism > Metabolism of cofactors and vitamins

## Riboflavin biosynthesis, plants and bacteria, GTP => riboflavin/FMN/FAD (module M00125, complete in this genome)
1) GTP => 2,5-Diamino-6-(5-phospho-D-ribosylamino)pyrimidin-4(3H)-one. GTP + 4 H2O <=> Formate + 2,5-Diamino-6-(5-phospho-D-ribosylamino)pyrimidin-4(3H)-one + 2 Orthophosphate (R00425, EC 3.5.4.25). Catalysed by GTP cyclohydrolase II: ribA (PPSQR21_044110).
2) 2,5-Diamino-6-(5-phospho-D-ribosylamino)pyrimidin-4(3H)-one => 5-Amino-6-(5'-phosphoribosylamino)uracil. 2,5-Diamino-6-(5-phospho-D-ribosylamino)pyrimidin-4(3H)-one + H2O <=> 5-Amino-6-(5'-phosphoribosylamino)uracil + Ammonia (R03459, EC 3.5.4.26). Catalysed by diaminohydroxyphosphoribosylaminopyrimidine deaminase / 5-amino-6-(5-phosphoribosylamino)uracil reductase: ribD (PPSQR21_044100).
3) 5-Amino-6-(5'-phosphoribosylamino)uracil => 5-Amino-6-(5'-phospho-D-ribitylamino)uracil. 5-Amino-6-(5'-phospho-D-ribitylamino)uracil + NADP+ <=> 5-Amino-6-(5'-phosphoribosylamino)uracil + NADPH + H+ (R03458, EC 1.1.1.193). Catalysed by diaminohydroxyphosphoribosylaminopyrimidine deaminase / 5-amino-6-(5-phosphoribosylamino)uracil reductase: ribD.
4) 5-Amino-6-(5'-phospho-D-ribitylamino)uracil => 5-Amino-6-(1-D-ribitylamino)uracil. 5-Amino-6-(5'-phospho-D-ribitylamino)uracil + H2O <=> 5-Amino-6-(1-D-ribitylamino)uracil + Orthophosphate (R07280, EC 3.1.3.104). Catalysed by 5-amino-6-(5-phospho-D-ribitylamino)uracil phosphatase: PPSQR21_041570.
5) New starting compound: D-Ribulose 5-phosphate => L-3,4-Dihydroxybutan-2-one 4-phosphate. D-Ribulose 5-phosphate <=> L-3,4-Dihydroxybutan-2-one 4-phosphate + Formate (R07281, EC 4.1.99.12). Catalysed by 3,4-dihydroxy 2-butanone 4-phosphate synthase: ribB (PPSQR21_029500).
6) 5-Amino-6-(1-D-ribitylamino)uracil + L-3,4-Dihydroxybutan-2-one 4-phosphate => 6,7-Dimethyl-8-(D-ribityl)lumazine. 5-Amino-6-(1-D-ribitylamino)uracil + L-3,4-Dihydroxybutan-2-one 4-phosphate <=> 6,7-Dimethyl-8-(D-ribityl)lumazine + 2 H2O + Orthophosphate (R04457, EC 2.5.1.78). Catalysed by 6,7-dimethyl-8-ribityllumazine synthase: ribH (PPSQR21_029490).
7) 6,7-Dimethyl-8-(D-ribityl)lumazine => Riboflavin. 2 6,7-Dimethyl-8-(D-ribityl)lumazine <=> Riboflavin + 5-Amino-6-(1-D-ribitylamino)uracil (R00066, EC 2.5.1.9). Catalysed by riboflavin synthase: ribC (PPSQR21_029510).
8) Riboflavin => FMN. ATP + Riboflavin <=> ADP + FMN (R00549, EC 2.7.1.26). Catalysed by riboflavin kinase / FMN adenylyltransferase: ribF (PPSQR21_020160).
9) FMN => FAD. ATP + FMN <=> Diphosphate + FAD (R00161, EC 2.7.7.2). Catalysed by riboflavin kinase / FMN adenylyltransferase: ribF.

## Further reactions
  Dimethylallyl phosphate + Reduced FMN => Prenylated FMNH2. Dimethylallyl phosphate + Reduced FMN <=> Prenylated FMNH2 + Orthophosphate (R11225, EC 2.5.1.129). Catalysed by flavin prenyltransferase: ubiX (PPSQR21_003870), PPSQR21_029070.
  FMN => Reduced FMN. Reduced FMN + NADP+ <=> FMN + NADPH + H+ (R05706, EC 1.5.1.38). Catalysed by FMN reductase: PPSQR21_021690; FMN reductase (NADPH): PPSQR21_004300.
  Dimethylallyl diphosphate => Dimethylallyl phosphate. Dimethylallyl diphosphate + H2O <=> Dimethylallyl phosphate + Orthophosphate (R12896, EC 3.6.1.-). Catalysed by ADP-ribose diphosphatase: mutT (PPSQR21_029720).
  Prenol => Dimethylallyl phosphate. Prenol + ATP <=> Dimethylallyl phosphate + ADP (R12897, EC 2.7.1.-). Catalysed by hydroxyethylthiazole kinase: thiM (PPSQR21_039740).

## Modules complete in this genome
  Riboflavin biosynthesis, plants and bacteria, GTP => riboflavin/FMN/FAD (M00125)
